TRUNC_050 (petemeng/metagenomics-best-practices): L-leucine degradation I
Organism: an organism or community that the file does not name
5 reactions and 1 gene.

1. L-Leucine:2-oxoglutarate aminotransferase, EC 2.6.1.42
   2-Oxoglutarate + L-Leucine <=> L-Glutamate + 4MOP  (cytosol)

2. L-Valine:2-oxoglutarate aminotransferase, EC 2.6.1.42
   2-Oxoglutarate + L-Valine <=> L-Glutamate + 3-Methyl-2-oxobutanoate  (cytosol)

3. L-Isoleucine:2-oxoglutarate aminotransferase, EC 2.6.1.42
   2-Oxoglutarate + L-Isoleucine <=> L-Glutamate + 3MOP  (cytosol)

4. 3-Methylbutanoyl-CoA:(acceptor) 2,3-oxidoreductase, EC 1.3.8.7
   H+ + FAD + Isovaleryl-CoA => FADH2 + Dimethylacryloyl-CoA  (cytosol)

5. 3-Methylcrotonoyl-CoA:carbon-dioxide ligase (ADP-forming), EC 6.4.1.4
   ATP + H2CO3 + Dimethylacryloyl-CoA => H+ + ADP + Phosphate + 3-Methylglutaconyl-CoA  (cytosol)
   Genes: TRUNC_050__k141_21507_57